A KEGG organism pathway
Organism: Cereibacter sphaeroides ATCC 17025 (Prokaryotes > Bacteria > Alphaproteobacteria > Cereibacter)
Derived from the reference map by orthology, which does not show that the pathway is active here.

Reaction sequence 1
Step 1: D-Fructose 6-phosphate + D-Glyceraldehyde 3-phosphate <=> D-Erythrose 4-phosphate + D-Xylulose 5-phosphate (R01067, EC 2.2.1.1). Catalysed by transketolase: Rsph17025_0889, Rsph17025_4017.
Step 2: D-Erythrose 4-phosphate + D-Fructose 6-phosphate <=> Sedoheptulose 7-phosphate + D-Glyceraldehyde 3-phosphate. Sedoheptulose 7-phosphate + D-Glyceraldehyde 3-phosphate <=> D-Erythrose 4-phosphate + D-Fructose 6-phosphate (R08575, EC 2.2.1.2). Catalysed by transaldolase: Rsph17025_1224.
Step 3: Sedoheptulose 7-phosphate + D-Glyceraldehyde 3-phosphate <=> D-Ribose 5-phosphate + D-Xylulose 5-phosphate (R01641, EC 2.2.1.1). Catalysed by transketolase: Rsph17025_0889, Rsph17025_4017.
Step 4: D-Xylulose 5-phosphate <=> D-Ribulose 5-phosphate. D-Ribulose 5-phosphate <=> D-Xylulose 5-phosphate (R01529, EC 5.1.3.1). Catalysed by ribulose-phosphate 3-epimerase: Rsph17025_1512.
Step 5: D-Ribulose 5-phosphate <=> D-Ribose 5-phosphate. D-Ribose 5-phosphate <=> D-Ribulose 5-phosphate (R01056, EC 5.3.1.6). Catalysed by ribose 5-phosphate isomerase A: Rsph17025_0883.

Reaction sequence 2
Step 1: beta-D-Glucose 6-phosphate => D-Glucono-1,5-lactone 6-phosphate. beta-D-Glucose 6-phosphate + NADP+ <=> D-Glucono-1,5-lactone 6-phosphate + NADPH + H+ (R02736, EC 1.1.1.363, 1.1.1.49). Catalysed by glucose-6-phosphate 1-dehydrogenase: Rsph17025_1778.
Step 2: D-Glucono-1,5-lactone 6-phosphate => 6-Phospho-D-gluconate. D-Glucono-1,5-lactone 6-phosphate + H2O <=> 6-Phospho-D-gluconate (R02035, EC 3.1.1.31). Catalysed by 6-phosphogluconolactonase: Rsph17025_1777.
Step 3: 6-Phospho-D-gluconate => 2-Dehydro-3-deoxy-6-phospho-D-gluconate. 6-Phospho-D-gluconate <=> 2-Dehydro-3-deoxy-6-phospho-D-gluconate + H2O (R02036, EC 4.2.1.12). Catalysed by phosphogluconate dehydratase: Rsph17025_1181.
Step 4: 2-Dehydro-3-deoxy-6-phospho-D-gluconate <=> D-Glyceraldehyde 3-phosphate + Pyruvate (R05605, EC 4.1.2.14). Catalysed by 2-dehydro-3-deoxyphosphogluconate aldolase / (4S)-4-hydroxy-2-oxoglutarate aldolase: Rsph17025_1180.

Reaction sequence 3 (genes listed for only part of it)
Step 1: beta-D-Glucose 6-phosphate => D-Glucono-1,5-lactone 6-phosphate. Reaction R02736 (Rsph17025_1778), as in step 1 of reaction sequence 2. Alternatively: beta-D-Glucose 6-phosphate + NAD+ <=> D-Glucono-1,5-lactone 6-phosphate + NADH + H+ (R10907, EC 1.1.1.363). Catalysed by glucose-6-phosphate 1-dehydrogenase: Rsph17025_1778.
Step 2: D-Glucono-1,5-lactone 6-phosphate => 6-Phospho-D-gluconate. Reaction R02035 (Rsph17025_1777), as in step 2 of reaction sequence 2.
Step 3: 6-Phospho-D-gluconate => D-Ribulose 5-phosphate. Reaction R01528 or R10221. No gene is listed for this step.
Step 4: D-Ribulose 5-phosphate <=> D-Xylulose 5-phosphate. Reaction R01529 (Rsph17025_1512), as in step 4 of reaction sequence 1.
Step 5: From the product of step 3: D-Ribulose 5-phosphate <=> D-Ribose 5-phosphate. Reaction R01056 (Rsph17025_0883), as in step 5 of reaction sequence 1.
Step 6: D-Ribose 5-phosphate + D-Xylulose 5-phosphate <=> Sedoheptulose 7-phosphate + D-Glyceraldehyde 3-phosphate. Reaction R01641 (Rsph17025_0889, Rsph17025_4017), as in step 3 of reaction sequence 1.
Step 7: Sedoheptulose 7-phosphate + D-Glyceraldehyde 3-phosphate <=> D-Erythrose 4-phosphate + D-Fructose 6-phosphate. Reaction R08575 (Rsph17025_1224), as in step 2 of reaction sequence 1.
Step 8: D-Erythrose 4-phosphate + D-Xylulose 5-phosphate <=> D-Fructose 6-phosphate + D-Glyceraldehyde 3-phosphate. Reaction R01067 (Rsph17025_0889, Rsph17025_4017), as in step 1 of reaction sequence 1.
Step 9: D-Fructose 6-phosphate <=> alpha-D-Glucose 6-phosphate. alpha-D-Glucose 6-phosphate <=> D-Fructose 6-phosphate (R13199, EC 5.3.1.9). Catalysed by glucose-6-phosphate isomerase: Rsph17025_1776.
Step 10: alpha-D-Glucose 6-phosphate <=> beta-D-Glucose 6-phosphate (R02739, EC 5.3.1.9). Catalysed by glucose-6-phosphate isomerase: Rsph17025_1776.

Reaction sequence 4 (genes listed for only part of it)
Step 1: D-Ribulose 5-phosphate + Formaldehyde <=> D-arabino-Hex-3-ulose 6-phosphate. Reaction R05338. No gene is listed for this step.
Step 2: D-arabino-Hex-3-ulose 6-phosphate <=> D-Fructose 6-phosphate. Reaction R05339. No gene is listed for this step.
Step 3: D-Fructose 6-phosphate => D-Fructose 1,6-bisphosphate. ATP + D-Fructose 6-phosphate <=> ADP + D-Fructose 1,6-bisphosphate (R00756, EC 2.7.1.11). Catalysed by 6-phosphofructokinase 2: Rsph17025_1592.
Step 4: D-Fructose 1,6-bisphosphate <=> D-Glyceraldehyde 3-phosphate. D-Fructose 1,6-bisphosphate <=> Glycerone phosphate + D-Glyceraldehyde 3-phosphate (R01068, EC 4.1.2.13). Catalysed by fructose-bisphosphate aldolase, class II: Rsph17025_2713, Rsph17025_4019; fructose-bisphosphate aldolase, class I: Rsph17025_1096.

Further reactions
* D-Ribose 5-phosphate <=> 5-Phospho-alpha-D-ribose 1-diphosphate. ATP + D-Ribose 5-phosphate <=> AMP + 5-Phospho-alpha-D-ribose 1-diphosphate (R01049, EC 2.7.6.1). Catalysed by ribose-phosphate pyrophosphokinase: Rsph17025_2199, Rsph17025_3606.
* 2-Dehydro-3-deoxy-D-gluconate => 2-Dehydro-3-deoxy-6-phospho-D-gluconate. ATP + 2-Dehydro-3-deoxy-D-gluconate <=> ADP + 2-Dehydro-3-deoxy-6-phospho-D-gluconate (R01541, EC 2.7.1.45). Catalysed by 2-dehydro-3-deoxygluconokinase: Rsph17025_2414.
* D-Fructose 1,6-bisphosphate => D-Fructose 6-phosphate. D-Fructose 1,6-bisphosphate + H2O <=> D-Fructose 6-phosphate + Orthophosphate (R00762, EC 3.1.3.11). Catalysed by fructose-1,6-bisphosphatase I: Rsph17025_4015, Rsph17025_2715; fructose-1,6-bisphosphatase II / sedoheptulose-1,7-bisphosphatase: Rsph17025_0833.
* alpha-D-Glucose 6-phosphate <=> beta-D-Fructose 6-phosphate (R02740, EC 5.3.1.9). Catalysed by glucose-6-phosphate isomerase: Rsph17025_1776.
* D-Glycerate => 2-Phospho-D-glycerate. D-Glycerate + ATP <=> 2-Phospho-D-glycerate + ADP (R08572, EC 2.7.1.165). Catalysed by glycerate 2-kinase: Rsph17025_3906.
* D-Ribose <=> D-Ribose 5-phosphate. ATP + D-Ribose <=> ADP + D-Ribose 5-phosphate (R01051, EC 2.7.1.15). Catalysed by ribokinase: Rsph17025_3350.
* alpha-D-Ribose 1-phosphate <=> D-Ribose 5-phosphate (R01057, EC 5.4.2.2, 5.4.2.7). Catalysed by phosphoglucomutase: Rsph17025_1137; phosphopentomutase: Rsph17025_0277.
* 2-Deoxy-D-ribose 1-phosphate <=> 2-Deoxy-D-ribose 5-phosphate (R02749, EC 5.4.2.7). Catalysed by phosphopentomutase: Rsph17025_0277.
* 2-Deoxy-D-ribose 5-phosphate <=> D-Glyceraldehyde 3-phosphate. 2-Deoxy-D-ribose 5-phosphate <=> D-Glyceraldehyde 3-phosphate + Acetaldehyde (R01066, EC 4.1.2.4). Catalysed by deoxyribose-phosphate aldolase: Rsph17025_3349.
* Deoxyribose <=> 2-Deoxy-D-ribose 5-phosphate. 2-Deoxy-D-ribose 5-phosphate + ADP <=> Deoxyribose + ATP (R02750, EC 2.7.1.15). Catalysed by ribokinase: Rsph17025_3350.
* D-Glucose => D-Glucono-1,5-lactone. D-Glucose + Ubiquinone <=> D-Glucono-1,5-lactone + Ubiquinol (R06620, EC 1.1.5.2). Catalysed by quinoprotein glucose dehydrogenase: Rsph17025_1211, Rsph17025_3339.

Name of this pathway: Pentose phosphate pathway - Cereibacter sphaeroides ATCC 17025
KEGG pathway rsq00030
Class: Metabolism > Carbohydrate metabolism

Modules complete in this genome
* Glucuronate degradation, glucuronate => pyruvate + glyceraldehyde-3P (M00061)
* PRPP biosynthesis, ribose-5P => PRPP (M00005)
* Pentose phosphate pathway, non-oxidative phase, fructose-6P => ribose-5P (M00007)
* Entner-Doudoroff pathway, glucose-6P => glyceraldehyde-3P + pyruvate (M00008)
